Lactobacillus delbrueckii subsp. bulgaricus ATCC BAA-365 (Tjmoutinho/Lactobacillus): Riboflavin metabolism
Organism: Lactobacillus delbrueckii subsp. bulgaricus
4 reactions and 3 genes.
The model file names no subsystems; reactions are grouped by the subsystem or pathway that their identifiers have in BiGG, VMH, KEGG or MetaCyc, so a group may be only a fragment of its pathway.

reaction | equation | compartment | EC | gene rule | PMID
ATP:riboflavin 5'-phosphotransferase | ATP + Riboflavin <=> ADP + FMN + H+ | cytosol | 2.7.1.26 | 321956_._7_._peg_._1198 and 321956_._7_._peg_._1198 | -
ATP:FMN adenylyltransferase | ATP + FMN => PPi + FAD | cytosol | 2.7.7.2 | 321956_._7_._peg_._1198 and 321956_._7_._peg_._1198 | -
2,5-Diamino-6-hydroxy-4-(5-phosphoribosylamino)-pyrimidine 2-aminohydrolase | H2O + H+ + 2,5-Diamino-6-(5'-phosphoribosylamino)-4-pyrimidineone => NH3 + 5-Amino-6--5-phosphoribosylaminouracil | cytosol | 3.5.4.26 | (321956_._7_._peg_._1882 or 321956_._7_._peg_._1883) and (321956_._7_._peg_._1882 or 321956_._7_._peg_._1883) | -
5-amino-6-(5-phosphoribitylamino)uracil:NADP+ 1'-oxidoreductase | NADP + 5-Amino-6--5-phosphoribitylaminouracil <=> NADPH + H+ + 5-Amino-6--5-phosphoribosylaminouracil | cytosol | 1.1.1.193 | (321956_._7_._peg_._1882 or 321956_._7_._peg_._1883) or (321956_._7_._peg_._1882 or 321956_._7_._peg_._1883) | -

Genes: 321956_._7_._peg_._1198, 321956_._7_._peg_._1882, 321956_._7_._peg_._1883